Iron uptake and metabolism in an organism or community that the file does not name
Subsystem of SRR9205619.asm1 (Gibbons-Lab/2021_microbiome_course_data), a genome-scale metabolic model of an organism or community that the file does not name. It holds 10 reactions and 8 genes.
The model file names no subsystems; reactions are grouped by the subsystem or pathway that their identifiers have in BiGG, VMH, KEGG or MetaCyc, so a group may be only a fragment of its pathway.

1. Carboxymycobactin transport via ton system  extracellular (CMCBTFtonex)
   Iron(III) chelated carboxymycobactin T (R=8 carbon, final carbon is carboxyl group) [extracellular space] + H+ [periplasm] -> Iron(III) chelated carboxymycobactin T (R=8 carbon, final carbon is carboxyl group) [periplasm] + H+ [cytosol]
   Genes: k141_1371_1 and k141_3093_2 and k141_3117_1

2. Carboxymycobactin transport via ABC system  periplasm (CMCBTFabcpp)
   ATP [cytosol] + Iron(III) chelated carboxymycobactin T (R=8 carbon, final carbon is carboxyl group) [periplasm] + H2O [cytosol] -> ADP [cytosol] + Iron(III) chelated carboxymycobactin T (R=8 carbon, final carbon is carboxyl group) [cytosol] + H+ [cytosol] + Phosphate [cytosol]
   Genes: k141_1839_8 or (k141_2736_12 and k141_2736_13)

3. Carboxymycobactin secretion  to periplasm (CMCBTFtpp)
   Carboxymycobactin T (R=8 carbon, final carbon is carboxyl group) [cytosol] + H+ [periplasm] -> Carboxymycobactin T (R=8 carbon, final carbon is carboxyl group) [periplasm] + H+ [cytosol]

4. Carboxymycobactin secretion  to extracellular (CMCBTFtex)
   Carboxymycobactin T (R=8 carbon, final carbon is carboxyl group) [periplasm] + H+ [periplasm] -> Carboxymycobactin T (R=8 carbon, final carbon is carboxyl group) [extracellular space] + H+ [cytosol]

5. Iron transport from ferric dicitrate via ABC system  periplasm (FE3DCIT2abcpp)
   ATP [cytosol] + Fe(III)dicitrate [periplasm] + H2O [cytosol] -> ADP [cytosol] + Fe(III)dicitrate [cytosol] + H+ [cytosol] + Phosphate [cytosol]
   Genes: k141_1839_8 or (k141_2736_12 and k141_2736_13)

6. Ferric dicitrate chelation (FE3DCITCH)
   2 Citrate + Iron (Fe3+) <-> Fe(III)dicitrate  (cytosol)
   Genes: none (spontaneous)

7. Ferrypioverdine  Pputida specific  Ton dependent transport (FE3PYOVD2tonex)
   Ferrypyoverdine P putida KT2440 specific [extracellular space] + H+ [periplasm] -> Ferrypyoverdine P putida KT2440 specific [periplasm] + H+ [cytosol]
   Genes: k141_1208_1 and k141_1371_1 and k141_3093_2

8. Ferrypyoverdine  dissociation reduction  Pputida specific (FE3PYOVDDR2)
   2 Ferrypyoverdine P putida KT2440 specific + Reduced pyrroloquinoline-quinone <-> 2 Fe2+ + 2 H+ + Pyrroloquinoline-quinone + 2 Pyoverdine P putida specific  (periplasm)

9. Pyoverdine export system (PYOVD2tex)
   ATP [cytosol] + H2O [cytosol] + Pyoverdine P putida specific [periplasm] -> ADP [cytosol] + H+ [cytosol] + Phosphate [cytosol] + Pyoverdine P putida specific [extracellular space]
   Genes: k141_2397_1

10. Ferripyoverdine complex formation  P putida KT2440 specific (FE3PYOVDL2)
   Iron (Fe3+) + Pyoverdine P putida specific <-> Ferrypyoverdine P putida KT2440 specific  (extracellular space)
   Genes: none (spontaneous)